AGORA2 Staphylococcus aureus subsp aureus 3989: Glycine, serine, alanine, and threonine metabolism
Organism: Staphylococcus aureus subsp aureus 3989
22 reactions and 23 genes.

1. aspartate kinase, irreversible (ASPKi)
   L-aspartate + ATP => 4-Phospho-L-aspartate + ADP  (cytosol)
   Genes: 1221453.3.1597.peg or 1221453.3.2406.peg

2. aspartate-semialdehyde dehydrogenase (ASAD), EC 1.2.1.11
   L-Aspartate 4-semialdehyde + NADP+ + phosphate <=> 4-Phospho-L-aspartate + H+ + NADPH  (cytosol)
   Genes: 1221453.3.1598_2.peg

3. choline dehydrogenase (CHOLD), EC 1.1.1.-, 1.1.1.1
   Choline + NAD+ => betaine aldehyde + H+ + NADH  (cytosol)
   Genes: B706_RS0111245

4. betaine-aldehyde dehydrogenase (BETALDHx), EC 1.2.1.8
   betaine aldehyde + H2O + NAD+ => glycine betaine + 2 H+ + NADH  (cytosol)
   Genes: B706_RS0111240

5. betaine-aldehyde dehydrogenase (BETALDHy), EC 1.2.1.8
   betaine aldehyde + H2O + NADP+ => glycine betaine + 2 H+ + NADPH  (cytosol)
   Genes: B706_RS0111240

6. glycerate dehydrogenase (GLYD), EC 1.1.1.29
   H+ + 3-hydroxypyruvate + NADH <=> D-glycerate + NAD+  (cytosol)
   Genes: B706_RS0103465 or B706_RS0100930

7. Glycerate dehydrogenase (NADP) (GLYDy), EC 1.1.1.79, 1.1.1.81
   H+ + 3-hydroxypyruvate + NADPH <=> D-glycerate + NADP+  (cytosol)
   Genes: B706_RS0100930 or B706_RS0103465

8. homoserine dehydrogenase (NADH) (HSDx), EC 1.1.1.3
   L-homoserine + NAD+ <=> L-Aspartate 4-semialdehyde + H+ + NADH  (cytosol)
   Genes: 1221453.3.2407.peg

9. homoserine dehydrogenase (NADPH) (HSDy), EC 1.1.1.3
   L-homoserine + NADP+ <=> L-Aspartate 4-semialdehyde + H+ + NADPH  (cytosol)
   Genes: 1221453.3.2407.peg

10. homoserine kinase (HSK), EC 2.7.1.39
   ATP + L-homoserine => ADP + H+ + O-phosphonato-L-homoserine(2-)  (cytosol)
   Genes: 1221453.3.2409_6.peg

11. Threonine Synthase (THRS), EC 4.2.3.1
   H2O + O-phosphonato-L-homoserine(2-) => phosphate + L-threonine  (cytosol)
   Genes: 1221453.3.2408.peg

12. Threonine aldolase (THRAi)
   L-threonine => Acetaldehyde + Glycine  (cytosol)
   Genes: 1221453.3.2394.peg

13. glycine-cleavage complex (GCCa), EC 1.4.4.2
   Glycine + H+ + Lipoylprotein => S-Aminomethyldihydrolipoylprotein + CO2  (cytosol)
   Genes: B706_RS0109875 or B706_RS0109880

14. glycine cleavage complex (GCCb), EC 2.1.2.10
   S-Aminomethyldihydrolipoylprotein + 5,6,7,8-Tetrahydrofolate => Dihydrolipolprotein + 5,10-Methylenetetrahydrofolate + Ammonium  (cytosol)
   Genes: B706_RS0109885 and B706_RS0103325

15. glycine-cleavage complex (GCCc), EC 1.8.1.4
   Dihydrolipolprotein + NAD+ => H+ + Lipoylprotein + NADH  (cytosol)
   Genes: (B706_RS0103325 and unknown gene) or (B706_RS0103325 and B706_RS0109875 and B706_RS0109880)

16. Glycine Hydroxymethyltransferase, Reversible (GHMT2r), EC 2.1.2.1
   L-serine + 5,6,7,8-Tetrahydrofolate <=> Glycine + H2O + 5,10-Methylenetetrahydrofolate  (cytosol)
   Genes: 1221453.3.1225.peg

17. glycine C-acetyltransferase irreversible (GLYATi)
   Acetyl-CoA + Glycine => L-2-amino-3-oxobutanoic acid + CoA  (cytosol)
   Genes: 1221453.3.1390_4.peg

18. L-threonine dehydrogenase (THRD), EC 1.1.1.103
   NAD+ + L-threonine => L-2-amino-3-oxobutanoic acid + H+ + NADH  (cytosol)
   Genes: 1221453.3.1393.peg

19. L-Threonine Deaminase (THRD_L), EC 4.3.1.19
   L-threonine => 2-Oxobutanoate + Ammonium  (cytosol)
   Genes: 1221453.3.1642_2.peg or 1221453.3.425_3.peg

20. 3-Phospho-D-glycerateNAD+ 2-oxidoreductase (PGCDr), EC 1.1.1.95
   3-Phospho-D-glycerate + NAD+ <=> 3-phosphonatooxypyruvate(3-) + H+ + NADH  (cytosol)
   Genes: B706_RS0114135

21. Phosphoserine Transaminase (PSERT), EC 2.6.1.52
   3-phosphonatooxypyruvate(3-) + L-glutamate => 2-Oxoglutarate + O-Phospho-L-serine  (cytosol)
   Genes: 1221453.3.2541_3.peg

22. Phosphoserine Phosphatase (L-Serine) (PSP_L), EC 3.1.3.3
   H2O + O-Phospho-L-serine => phosphate + L-serine  (cytosol)
   Genes: 1221453.3.1473_4.peg